Folate biosynthesis in Microcystis aeruginosa
Subsystem of Microcystis_aeruginosa_SPC_777_net_KBase_model (jackmeersman/ComputationalBiologyResearch), a genome-scale metabolic model of Microcystis aeruginosa. It holds 18 reactions and 32 genes.
The model file names no subsystems; reactions are grouped by the subsystem or pathway that their identifiers have in BiGG, VMH, KEGG or MetaCyc, so a group may be only a fragment of its pathway.

1. 5 6 7 8 tetrahydrobiopterin NAD oxidoreductase, EC 1.5.1.34, 1.6.99.7
   NADH + H+ + Dihydrobiopterin <=> NAD + Tetrahydrobiopterin  (cytosol_0)
   Genes: kb|g.32213.CDS.2969

2. Tetrahydrobiopterin:NADP+ oxidoreductase, EC 1.1.1.153
   NADP + Tetrahydrobiopterin <=> NADPH + H+ + 6-Lactoyl-5,6,7,8-tetrahydropterin  (cytosol_0)
   Genes: ((kb|g.32213.CDS.2772)) or ((kb|g.32213.CDS.2772))

3. 6-Lactoyl-5,6,7,8-tetrahydropterin:NADP+ 2'-oxidoreductase, EC 1.1.1.153, 1.1.1.220
   NADP + 6-Lactoyl-5,6,7,8-tetrahydropterin <=> NADPH + H+ + 6-Pyruvoyltetrahydropterin  (cytosol_0)
   Genes: ((kb|g.32213.CDS.2772)) or ((kb|g.32213.CDS.2772))

4. 2 amino 4 hydroxy 6 erythro 1 2 3 trihydroxypropyl dihydropteridine triphosphate lyase, EC 4.2.3.12
   7,8-Dihydroneopterin 3'-triphosphate <=> Triphosphate + 6-Pyruvoyltetrahydropterin  (cytosol_0)
   Genes: kb|g.32213.CDS.2569 or kb|g.32213.CDS.2266

5. 5 6 7 8 tetrahydrobiopterin NADP oxidoreductase, EC 1.5.1.34
   NADPH + H+ + Dihydrobiopterin <=> NADP + Tetrahydrobiopterin  (cytosol_0)
   Genes: kb|g.32213.CDS.2969

6. chorismate:L-glutamine aminotransferase, EC 2.6.1.85
   L-Glutamine + Chorismate <=> L-Glutamate + ADC  (cytosol_0)
   Genes: ((kb|g.32213.CDS.4521)) or ((kb|g.32213.CDS.4521)) or ((kb|g.32213.CDS.4074))

7. 7,8-dihydropteroate:L-glutamate ligase (ADP-forming), EC 6.3.2.12, 6.3.2.17
   ATP + L-Glutamate + Dihydropteroate => ADP + Phosphate + H+ + Dihydrofolate  (cytosol_0)
   Genes: (kb|g.32213.CDS.379) and (kb|g.32213.CDS.379)

8. Tetrahydrofolate:L-glutamate gamma-ligase (ADP-forming), EC 6.3.2.17
   ATP + L-Glutamate + Tetrahydrofolate => ADP + Phosphate + H+ + THF-L-glutamate  (cytosol_0)
   Genes: (kb|g.32213.CDS.379) and (kb|g.32213.CDS.379)

9. 4-amino-4-deoxychorismate pyruvate-lyase, EC 4.1.3.38
   ADC => Pyruvate + H+ + ABEE  (cytosol_0)
   Genes: kb|g.32213.CDS.737 or kb|g.32213.CDS.3057

10. 2 amino 4 hydroxy 6 hydroxymethyl 7 8 dihydropteridine diphosphate 4 aminobenzoate 2 amino 4 hydroxydihydropteridine 6 methenyltransferase, EC 2.5.1.15
   ABEE + 2-Amino-4-hydroxy-6-hydroxymethyl-7-8-dihydropteridinediphosphate => PPi + H+ + Dihydropteroate  (cytosol_0)
   Genes: kb|g.32213.CDS.5735

11. 2 amino 4 hydroxy 6 hydroxymethyl 7 8 dihydropteridine 4 aminobenzoate 2 amino 4 hydroxydihydropteridine 6 methenyltransferase, EC 2.5.1.15
   ABEE + 6-hydroxymethyl dihydropterin <=> H2O + Dihydropteroate  (cytosol_0)
   Genes: kb|g.32213.CDS.5735

12. GTP 8 9 hydrolase, EC 3.5.4.16
   H2O + GTP => Formamidopyrimidine nucleoside triphosphate  (cytosol_0)
   Genes: kb|g.32213.CDS.5685 or kb|g.32213.CDS.2141

13. formamidopyrimidine nucleoside triphosphate amidohydrolase, EC 3.5.4.16
   H2O + Formamidopyrimidine nucleoside triphosphate <=> Formate + H+ + 2,5-Diaminopyrimidine nucleoside triphosphate  (cytosol_0)
   Genes: kb|g.32213.CDS.5685 or kb|g.32213.CDS.2141

14. 2 5 Diaminopyrimidine nucleoside triphosphate mutase, EC 3.5.4.16
   2,5-Diaminopyrimidine nucleoside triphosphate <=> 2,5-Diamino-6-(5'-triphosphoryl-3',4'-trihydroxy-2'-oxopentyl)- amino-4-oxopyrimidine  (cytosol_0)
   Genes: kb|g.32213.CDS.2141 or kb|g.32213.CDS.5685

15. 2 Amino 4 hydroxy 6 erythro 1 2 3 trihydroxypropyl dihydropteridine triphosphate hydrolase, EC 3.5.4.16
   2,5-Diamino-6-(5'-triphosphoryl-3',4'-trihydroxy-2'-oxopentyl)- amino-4-oxopyrimidine => H2O + 7,8-Dihydroneopterin 3'-triphosphate  (cytosol_0)
   Genes: kb|g.32213.CDS.2141 or kb|g.32213.CDS.5685

16. 2 Amino 4 hydroxy 6 erythro 1 2 3 trihydroxypropyl dihydropteridine triphosphate phosphohydrolase alkaline optimum, EC 3.1.3.1
   3 H2O + 7,8-Dihydroneopterin 3'-triphosphate => 3 Phosphate + 3 H+ + Dihydroneopterin  (cytosol_0)
   Genes: kb|g.32213.CDS.581 or kb|g.32213.CDS.2964 or kb|g.32213.CDS.5656 or kb|g.32213.CDS.5872 or kb|g.32213.CDS.5795 or kb|g.32213.CDS.108 or kb|g.32213.CDS.5396 or kb|g.32213.CDS.5816 or kb|g.32213.CDS.4129 or kb|g.32213.CDS.2381 or kb|g.32213.CDS.2072 or kb|g.32213.CDS.2314 or kb|g.32213.CDS.754 or kb|g.32213.CDS.2470 or kb|g.32213.CDS.4345 or kb|g.32213.CDS.5743 or kb|g.32213.CDS.2574 or kb|g.32213.CDS.5573

17. 2 amino 4 hydroxy 6 D erythro 1 2 3 trihydroxypropyl 7 8 dihydropteridine glycolaldehyde lyase, EC 4.1.2.25
   Dihydroneopterin <=> Glycolaldehyde + 6-hydroxymethyl dihydropterin  (cytosol_0)
   Genes: kb|g.32213.CDS.2955

18. ATP 2 amino 4 hydroxy 6 hydroxymethyl 7 8 dihydropteridine 6 pyrophosphotransferase, EC 2.7.6.3
   ATP + 6-hydroxymethyl dihydropterin <=> AMP + H+ + 2-Amino-4-hydroxy-6-hydroxymethyl-7-8-dihydropteridinediphosphate  (cytosol_0)
   Genes: kb|g.32213.CDS.5680